Transport, Vacuolar in Saccharomyces cerevisiae S288C
Subsystem of Results_151006_Anaerobic_0.25_iMM904_NADcorrected_1127_FTHFLm_Rintala_Anaerobic (tlawrence3/Tasmanian-Devil), a genome-scale metabolic model of Saccharomyces cerevisiae S288C. It holds 7 reactions.
The model file names no subsystems; reactions are grouped by the subsystem or pathway that their identifiers have in BiGG, VMH, KEGG or MetaCyc, so a group may be only a fragment of its pathway.

- CO2 [cytosol] <-> CO2 [vacuole]. CO2 vacuolar transport, no gene assigned.
- Glycogen [cytosol] -> Glycogen [vacuole]. Glycogen vacuolar  transport  via autophagy, no gene assigned.
- D_Glucose [cytosol] <-> D_Glucose [vacuole]. Glucose transport  vacuolar, no gene assigned.
- H2O [cytosol] <-> H2O [vacuole]. H2O transport  vacuolar, no gene assigned.
- phosphatidylethanolamine yeast specific [cytosol] <-> phosphatidylethanolamine yeast specific [vacuole]. Phosphatidylethanolamine vacuolar transport  yeast specific, no gene assigned.
- phosphatidylserine yeast specific [cytosol] <-> phosphatidylserine yeast specific [vacuole]. Phosphatidylserine vacuolar transport  yeast specific, no gene assigned.
- H [cytosol] + Trehalose [cytosol] <-> H [vacuole] + Trehalose [vacuole]. Trehalose vacuolar transport via proton symport, no gene assigned.